blankName (QuantitativeBiology/ai-hackathon-humangem): Glucocorticoid biosynthesis
Organism: Homo sapiens
11 reactions and 8 genes.

1. Pregnenolone:NAD+ 3-oxidoreductase (MAR01979), EC 1.1.1.145
   NAD+ + pregnenolone -> H+ + NADH + pregn-5-ene-3,20-dione  (cytosol)
   Genes: HSD3B1 or HSD3B2
   Evidence: PMID 2243100, 2770297, 1944309, 12832414

2. MAR01980, EC 5.3.3.1
   pregn-5-ene-3,20-dione -> progesterone  (cytosol)
   Genes: HSD3B1 or HSD3B2
   Evidence: PMID 2243100, 2770297, 1944309, 12832414

3. MAR01981, EC 1.14.99.9
   H+ + NADPH + O2 + progesterone -> 17alpha-hydroxyprogesterone + H2O + NADP+  (cytosol)
   Genes: CYP17A1
   Evidence: PMID 10406467

4. MAR01985, EC 1.14.99.-
   17alpha-hydroxyprogesterone + NADPH + O2 -> 4-androstene-3,17-dione + acetate + H2O + NADP+  (cytosol)
   Genes: CYP17A1 or BCO2
   Evidence: PMID 7578007, 10049998, 10049998, 7578007

5. MAR01988, EC 1.14.99.10
   17alpha-hydroxyprogesterone + H+ + NADPH + O2 -> 11-deoxycortisol + H2O + NADP+  (cytosol)
   Genes: CYP21A2
   Evidence: PMID 3487786, 3038528

6. MAR01987, EC 1.14.99.-
   17alpha-hydroxyprogesterone + NADPH + O2 <-> 4-androstene-3,17-dione + acetate + H2O + NADP+  (endoplasmic reticulum)
   Genes: CYP17A1 or BCO2
   Evidence: PMID 7578007, 10049998, 10049998, 7578007

7. steroid,reduced ferredoxin:oxygen oxidoreductase (11-hydroxylating) (MAR01995), EC 1.14.15.4
   11-deoxycortisol + H+ + NADPH + O2 -> cortisol + H2O + NADP+  (mitochondria)
   Genes: CYP11B1 or CYP11B2
   Evidence: PMID 2592361, 1741400, 9536209

8. MAR02000, EC 1.14.15.4, 1.14.99.-
   cortisol + H+ + 2 NADPH + O2 -> 11beta-hydroxyandrost-4-ene-3,17-dione + acetate + 2 H2O + 2 NADP+  (mitochondria)
   Genes: CYP17A1 or CYP11B1 or CYP11B2 or BCO2
   Evidence: PMID 10049998

9. Cortisol:NADP+ 11-oxidoreductase (MAR01996), EC 1.1.1.146
   cortisol + NADP+ -> cortisone + H+ + NADPH  (cytosol)
   Genes: HSD11B1
   Evidence: PMID 1885595

10. MAR01999, EC 1.14.15.4, 1.14.99.9
   cortisol + H+ + 2 NADPH + O2 -> 11beta-hydroxyandrost-4-ene-3,17-dione + acetate + 2 H2O + 2 NADP+  (cytosol)
   Genes: CYP17A1 or CYP11B1 or CYP11B2 or BCO2
   Evidence: PMID 10049998

11. MAR02001, EC 1.14.15.4, 1.14.99.-
   cortisol + H+ + 2 NADPH + O2 -> 11beta-hydroxyandrost-4-ene-3,17-dione + acetate + 2 H2O + 2 NADP+  (endoplasmic reticulum)
   Genes: CYP17A1 or CYP11B1 or CYP11B2 or BCO2
   Evidence: PMID 10049998